# Valine, leucine and isoleucine biosynthesis - Halodesulfurarchaeum formicicum HSR6
KEGG pathway hhsr00290
Organism: Halodesulfurarchaeum formicicum HSR6 (Prokaryotes > Archaea > Methanobacteriota > Halodesulfurarchaeum)
The steps and any description are KEGG's general ones. This genome's genes are matched to them by orthology.
Class: Metabolism > Amino acid metabolism

[Valine/isoleucine biosynthesis, pyruvate => valine / 2-oxobutanoate => isoleucine (module M00019, complete in this genome)]
(1) Pyruvate => (S)-2-Acetolactate. (S)-2-Acetolactate + CO2 <=> 2 Pyruvate (R00226, EC 2.2.1.6). Catalysed by acetolactate synthase I/II/III large subunit: ilvH2 (HSR6_0370); acetolactate synthase I/III small subunit: ilvH (HSR6_0369).
(2) (S)-2-Acetolactate <=> 3-Hydroxy-3-methyl-2-oxobutanoic acid (R05071, EC 1.1.1.86). Catalysed by ketol-acid reductoisomerase: ilvC (HSR6_0368).
(3) 3-Hydroxy-3-methyl-2-oxobutanoic acid <=> (R)-2,3-Dihydroxy-3-methylbutanoate. (R)-2,3-Dihydroxy-3-methylbutanoate + NADP+ <=> 3-Hydroxy-3-methyl-2-oxobutanoic acid + NADPH + H+ (R04440, EC 1.1.1.86). Catalysed by ketol-acid reductoisomerase: ilvC.
- Alternative to steps 2-3: (S)-2-Acetolactate => (R)-2,3-Dihydroxy-3-methylbutanoate. (R)-2,3-Dihydroxy-3-methylbutanoate + NADP+ <=> (S)-2-Acetolactate + NADPH + H+ (R04439, EC 1.1.1.86). Catalysed by ketol-acid reductoisomerase: ilvC.
(4) (R)-2,3-Dihydroxy-3-methylbutanoate => 3-Methyl-2-oxobutanoic acid. (R)-2,3-Dihydroxy-3-methylbutanoate <=> 3-Methyl-2-oxobutanoic acid + H2O (R04441, EC 4.2.1.9). Catalysed by dihydroxy-acid dehydratase: ilvD (HSR6_1144), ilvD2 (HSR6_1288).
(5) 3-Methyl-2-oxobutanoic acid => L-Valine. L-Valine + 2-Oxoglutarate <=> 3-Methyl-2-oxobutanoic acid + L-Glutamate (R01214, EC 2.6.1.42). Catalysed by branched-chain amino acid aminotransferase: ilvE (HSR6_0263), pabC (HSR6_0284).
(6) New starting compound: 2-Oxobutanoate => (S)-2-Aceto-2-hydroxybutanoate. Pyruvate + 2-Oxobutanoate <=> (S)-2-Aceto-2-hydroxybutanoate + CO2 (R08648, EC 2.2.1.6). Catalysed by acetolactate synthase I/II/III large subunit: ilvH2; acetolactate synthase I/III small subunit: ilvH.
(7) (S)-2-Aceto-2-hydroxybutanoate <=> (R)-3-Hydroxy-3-methyl-2-oxopentanoate (R05069, EC 1.1.1.86). Catalysed by ketol-acid reductoisomerase: ilvC.
(8) (R)-3-Hydroxy-3-methyl-2-oxopentanoate <=> (R)-2,3-Dihydroxy-3-methylpentanoate. (R)-2,3-Dihydroxy-3-methylpentanoate + NADP+ <=> (R)-3-Hydroxy-3-methyl-2-oxopentanoate + NADPH + H+ (R05068, EC 1.1.1.86). Catalysed by ketol-acid reductoisomerase: ilvC.
(9) (R)-2,3-Dihydroxy-3-methylpentanoate => (S)-3-Methyl-2-oxopentanoic acid. (R)-2,3-Dihydroxy-3-methylpentanoate <=> (S)-3-Methyl-2-oxopentanoic acid + H2O (R05070, EC 4.2.1.9). Catalysed by dihydroxy-acid dehydratase: ilvD, ilvD2.
(10) (S)-3-Methyl-2-oxopentanoic acid => L-Isoleucine. L-Isoleucine + 2-Oxoglutarate <=> (S)-3-Methyl-2-oxopentanoic acid + L-Glutamate (R02199, EC 2.6.1.42). Catalysed by branched-chain amino acid aminotransferase: ilvE, pabC.

[Isoleucine biosynthesis, pyruvate => 2-oxobutanoate (module M00535, complete in this genome)]
(1) Pyruvate => (R)-2-Methylmalate. Acetyl-CoA + Pyruvate + H2O <=> (R)-2-Methylmalate + CoA (R07399, EC 2.3.3.21). Catalysed by (R)-citramalate synthase: leuA2 (HSR6_1566).
(2) (R)-2-Methylmalate => 2-Methylmaleate. (R)-2-Methylmalate <=> 2-Methylmaleate + H2O (R03896, EC 4.2.1.35). Catalysed by 3-isopropylmalate/(R)-2-methylmalate dehydratase large subunit: leuC (HSR6_0367); 3-isopropylmalate/(R)-2-methylmalate dehydratase small subunit: leuD (HSR6_0366).
(3) 2-Methylmaleate => D-erythro-3-Methylmalate. 2-Methylmaleate + H2O <=> D-erythro-3-Methylmalate (R03898, EC 4.2.1.35). Catalysed by 3-isopropylmalate/(R)-2-methylmalate dehydratase large subunit: leuC; 3-isopropylmalate/(R)-2-methylmalate dehydratase small subunit: leuD.
(4) D-erythro-3-Methylmalate => 2-Oxobutanoate. 2-Oxobutanoate + CO2 + NADH + H+ <=> D-erythro-3-Methylmalate + NAD+ (R00994, EC 1.1.1.85). Catalysed by 3-isopropylmalate dehydrogenase: leuB (HSR6_0365).

[Leucine biosynthesis, 2-oxoisovalerate => 2-oxoisocaproate (module M00432, complete in this genome)]
(1) 3-Methyl-2-oxobutanoic acid + Acetyl-CoA => alpha-Isopropylmalate. alpha-Isopropylmalate + CoA <=> Acetyl-CoA + 3-Methyl-2-oxobutanoic acid + H2O (R01213, EC 2.3.3.13). Catalysed by 2-isopropylmalate synthase: leuA (HSR6_0371).
(2) alpha-Isopropylmalate <=> (2R,3S)-3-Isopropylmalate. alpha-Isopropylmalate <=> 2-Isopropylmaleate + H2O (R03968, EC 4.2.1.33). Catalysed by 3-isopropylmalate/(R)-2-methylmalate dehydratase large subunit: leuC; 3-isopropylmalate/(R)-2-methylmalate dehydratase small subunit: leuD. Then: (2R,3S)-3-Isopropylmalate <=> 2-Isopropylmaleate + H2O (R04001, EC 4.2.1.33). Catalysed by 3-isopropylmalate/(R)-2-methylmalate dehydratase large subunit: leuC; 3-isopropylmalate/(R)-2-methylmalate dehydratase small subunit: leuD.
(3) (2R,3S)-3-Isopropylmalate => 4-Methyl-2-oxopentanoate. (2R,3S)-3-Isopropylmalate + NAD+ <=> (2S)-2-Isopropyl-3-oxosuccinate + NADH + H+ (R04426, EC 1.1.1.85). Catalysed by 3-isopropylmalate dehydrogenase: leuB. Then: 4-Methyl-2-oxopentanoate + CO2 <=> (2S)-2-Isopropyl-3-oxosuccinate (R01652). Non-enzymatic.

[Further reactions]
- L-Threonine => 2-Oxobutanoate. L-Threonine <=> 2-Oxobutanoate + Ammonia (R00996, EC 4.3.1.19). Catalysed by threonine dehydratase: ilvA (HSR6_1950).
- L-Leucine <=> 4-Methyl-2-oxopentanoate. L-Leucine + 2-Oxoglutarate <=> 4-Methyl-2-oxopentanoate + L-Glutamate (R01090, EC 2.6.1.42). Catalysed by branched-chain amino acid aminotransferase: ilvE, pabC.

[Modules complete in this genome]
- Valine/isoleucine biosynthesis, pyruvate => valine / 2-oxobutanoate => isoleucine (M00019)
- Isoleucine biosynthesis, pyruvate => 2-oxobutanoate (M00535)
- Isoleucine biosynthesis, threonine => 2-oxobutanoate => isoleucine (M00570)
- Leucine biosynthesis, 2-oxoisovalerate => 2-oxoisocaproate (M00432)
